Lysine biosynthesis in Chlamydia trachomatis L1/1322/p2
Subsystem of Path2Models BMID000000142768, a genome-scale metabolic model of Chlamydia trachomatis L1/1322/p2. It holds 12 reactions and 16 genes.
The model assigns no subsystems; reactions are grouped by the KEGG pathway of their KEGG reaction, so a group may be only a fragment of its pathway. Arrows are two-way because the pipeline did not curate directions.

reaction | equation | compartment | EC | gene rule | PMID
MNXR861_i: ATP:L-aspartate 4-phosphotransferase | ATP + L-aspartate(1-) <=> 4-phosphonato-L-aspartic acid(2-) + ADP | intracellular | 2.7.2.4 | L11322_00376 or MetaCyc_GJU4_383_MONOMER or MetaCyc_GJU4_713_MONOMER | -
MNXR832_i: L-Aspartate-4-semialdehyde:NADP+ oxidoreductase (phosphorylating) | H(+) + 4-phosphonato-L-aspartic acid(2-) + NADPH <=> L-aspartate 4-semialdehyde + NADP(+) + phosphate | intracellular | 1.2.1.11 | L11322_00377 or MetaCyc_GJU4_384_MONOMER | -
MNXR61396_i: L-aspartate-4-semialdehyde hydro-lyase [adding pyruvate and cyclizing; (2S,4S)-4-hydroxy-2,3,4,5-tetrahydrodipicolinate-forming] | pyruvate + L-aspartate 4-semialdehyde <=> H(+) + H2O + (4S)-4-hydroxy-2,3,4,5-tetrahydro-(2S)-dipicolinate | intracellular | 4.3.3.-, 4.3.3.7 | L11322_00375 or MetaCyc_GJU4_382_MONOMER | -
MNXR3045_i: L-homoserine:NADP+ oxidoreductase | H(+) + L-aspartate 4-semialdehyde + NADPH <=> L-homoserine zwitterion + NADP(+) | intracellular | 1.1.1.3 | MetaCyc_GJU4_383_MONOMER | -
MNXR1556_i: 2,3,4,5-Tetrahydrodipicolinate:NADP+ oxidoreductase | H(+) + NADPH + (S)-2,3-dihydrodipicolinate <=> (S)-2,3,4,5-tetrahydrodipicolinate(2-) + NADP(+) | intracellular | 1.3.1.26 | L11322_00378 | -
MNXR33992_i: LL-2,6-diaminoheptanedioate:2-oxoglutarate aminotransferase | H(+) + H2O + (S)-2,3,4,5-tetrahydrodipicolinate(2-) + L-glutamate <=> 2-oxoglutarate + (2S,6S)-2,6-diaminopimelic acid dizwitterion | intracellular | 2.6.1.83 | L11322_00405 or MetaCyc_GJU4_412_MONOMER | -
MNXR1432_i: LL-2,6-Diaminoheptanedioate 2-epimerase | (2S,6S)-2,6-diaminopimelic acid dizwitterion <=> meso-2,6-diaminopimelic acid dizwitterion | intracellular | 5.1.1.7 | L11322_00449 or MetaCyc_GJU4_456_MONOMER | -
MNXR5186_i: UDP-N-acetylmuramoyl-L-alanyl-D-glutamate:(L)-meso-2,6-diaminoheptanedioate gamma-ligase (ADP-forming) | H(+) + UDP-N-acetylmuramoyl-L-alanyl-D-gamma-glutamyl-meso-2,6-diaminoheptanedioate(4-) + ADP + phosphate <=> ATP + meso-2,6-diaminopimelic acid dizwitterion + UDP-N-acetylmuramoyl-L-alanyl-D-glutamate(4-) | intracellular | 6.3.2.13 | L11322_00275 or MetaCyc_GJU4_283_MONOMER | -
MNXR1430_i: meso-2,6-diaminoheptanedioate carboxy-lyase (L-lysine-forming) | H(+) + meso-2,6-diaminopimelic acid dizwitterion <=> CO(2) + L-lysinium(1+) | intracellular | 4.1.1.20 | - | -
MNXR15595_i: 2,3,4,5-Tetrahydrodipicolinate:NAD+ oxidoreductase | H(+) + NADH(2-) + (S)-2,3-dihydrodipicolinate <=> (S)-2,3,4,5-tetrahydrodipicolinate(2-) + NAD(+) | intracellular | 1.3.1.26 | L11322_00378 | -
MNXR15641_i: R04336 | H(+) + H2O + (S)-2,3,4,5-tetrahydrodipicolinate(2-) <=> (S)-2-amino-6-oxopimelate | intracellular | 3.5.99.- | - | -
MNXR5251_i: UDP-N-acetylmuramoyl-L-alanyl-D-glutamyl-meso-2,6-diaminoheptanedioate:D-alanyl-D-alanine ligase(ADP-forming) | H(+) + UDP-N-acetylmuramoyl-L-alanyl-D-glutamyl-6-carboxy-L-lysyl-D-alanyl-D-alanine + ADP + phosphate <=> UDP-N-acetylmuramoyl-L-alanyl-D-gamma-glutamyl-meso-2,6-diaminoheptanedioate(4-) + ATP + D-alanyl-D-alanine | intracellular | 6.3.2.10, 6.3.2.15 | L11322_00805 or MetaCyc_GJU4_805_MONOMER | -

Genes: L11322_00376, MetaCyc_GJU4_383_MONOMER, MetaCyc_GJU4_713_MONOMER, L11322_00377, MetaCyc_GJU4_384_MONOMER, L11322_00405, MetaCyc_GJU4_412_MONOMER, L11322_00805, MetaCyc_GJU4_805_MONOMER, L11322_00375, MetaCyc_GJU4_382_MONOMER, L11322_00378, L11322_00449, MetaCyc_GJU4_456_MONOMER, L11322_00275, MetaCyc_GJU4_283_MONOMER